One subsystem of EMBL GEMs Clostridium leptum DSM 753, a genome-scale metabolic model of Clostridium leptum DSM 753: 12 reactions and 10 genes.
The model file names no subsystems; reactions are grouped by the subsystem or pathway that their identifiers have in BiGG, VMH, KEGG or MetaCyc, so a group may be only a fragment of its pathway.

reaction | equation | compartment | EC | gene rule | PMID
Citramalate synthase | Acetyl-CoA + H2O + Pyruvate => CoA + H+ + Citramalate | cytosol | - | WP_003527540.1 | -
Citramalate dehydratase | Citramalate <=> H2O + Citraconate | cytosol | - | - | -
3-methylmalate hydratase | H2O + Citraconate <=> D-erythro-3-Methylmalate | cytosol | 4.2.1.35 | - | -
3-methylmalate dehydrogenase | NAD+ + D-erythro-3-Methylmalate => H+ + NADH + 2-methyl-3-oxosuccinate | cytosol | 1.1.1 | WP_044929081.1 | -
2-methyl-3-oxosuccinate decarboxylation | H+ + 2-methyl-3-oxosuccinate => 2-Oxobutanoate + CO2 | cytosol | 4.1.1.3 | none (spontaneous) | -
Carboxyspermidine dehydrogenase | L-Aspartate 4-semialdehyde + H+ + NADPH + Putrescine => H2O + NADP+ + Carboxyspermidine | cytosol | 1.5.1.43 | WP_003529733.1 | -
Carboxynorspermidine decarboxylase | H+ + Carboxyspermidine => CO2 + Spermidine | cytosol | 4.1.1.96 | WP_003529734.1 | -
LL-diaminopimelate aminotransferase | LL-2,6-Diaminoheptanedioate + 2-Oxoglutarate => L-Glutamate + H+ + H2O + 2,3,4,5-Tetrahydrodipicolinate | cytosol | 2.6.1.83 | WP_003531847.1 | -
Ornithine transacetylase | N2-Acetyl-L-ornithine + L-Glutamate <=> N-Acetyl-L-glutamate + Ornithine | cytosol | 2.3.1.35 | WP_003533743.1 | -
Phenylacetate-CoA ligase (hydroxyphenylacetate) | ATP + CoA + 4-Hydroxyphenylacetate => AMP + Diphosphate + 4 Hydroxyphenylacetyl CoA C29H42N7O18P3S | cytosol | 6.2.1.- | WP_003533845.1 or WP_044928700.1 | -
Phenylacetate-CoA ligase (indoleacetate) | ATP + CoA + Indole 3 acetate => AMP + Diphosphate + S-2-(indol-3-yl)acetyl-CoA | cytosol | - | WP_003533845.1 or WP_044928700.1 | -
Pyridoxal-5-phosphate synthase | Glyceraldehyde 3-phosphate + L-Glutamine + Alpha-D-Ribose 5-phosphate => L-Glutamate + H+ + 3 H2O + Phosphate + Pyridoxal 5'-phosphate | cytosol | - | WP_003532251.1 and WP_044929065.1 | -

Subsystem: Amino Acid Metabolism